Phenylalanine, tyrosine and tryptophan biosynthesis in Erysipelotrichaceae bacterium 3 1 53 (metagenomic species pangenome msp_0278)
Subsystem of Gut microbiome atlas model msp_0278, a genome-scale metabolic model of Erysipelotrichaceae bacterium 3 1 53 (metagenomic species pangenome msp_0278). It holds 19 reactions.
The model file names no subsystems; reactions are grouped by the subsystem or pathway that their identifiers have in BiGG, VMH, KEGG or MetaCyc, so a group may be only a fragment of its pathway.

1. L-Serine hydro-lyase (adding indoleglycerol-phosphate), EC 4.2.1.20
   L-Serine + indol => H2O + L-Tryptophan  (cytosol)

2. L-Arogenate hydro-lyase (decarboxylating), EC 4.2.1.51, 4.2.1.91
   H+ + Pretyrosine => H2O + CO2 + L-Phenylalanine  (cytosol)

3. L-Aspartate:2-oxoglutarate aminotransferase, EC 2.6.1.57, 2.6.1.78
   Oxaloacetate + Pretyrosine <=> L-Aspartate + Prephenate  (cytosol)

4. Prephenate hydro-lyase (decarboxylating), EC 4.2.1.51, 4.2.1.91
   H+ + Prephenate => H2O + CO2 + Phenylpyruvate  (cytosol)

5. Prephenate:NAD+ oxidoreductase(decarboxylating), EC 1.3.1.12, 1.3.1.43, 1.3.1.52
   NAD + Prephenate => NADH + CO2 + p-hydroxyphenylpyruvate  (cytosol)

6. Phosphoenolpyruvate:D-erythrose-4-phosphate, EC 2.5.1.54, 4.1.2.15
   H2O + Phosphoenolpyruvate + D-Erythrose4-phosphate => Phosphate + H+ + DAHP  (cytosol)

7. 2-Dehydro-3-deoxy-D-arabino-heptonate 7-phosphate phosphate-lyase, EC 4.2.3.4, 4.6.1.3
   DAHP => Phosphate + H+ + 5-Dehydroquinate  (cytosol)

8. 3-Dehydroquinate hydro-lyase, EC 4.2.1.10
   5-Dehydroquinate => H2O + 3-Dehydroshikimate  (cytosol)

9. Shikimate:NADP+ 5-oxidoreductase, EC 1.1.1.25, 1.1.1.282
   NADP + Shikimate <=> NADPH + H+ + 3-Dehydroshikimate  (cytosol)

10. (1S,2R)-1-C-(indol-3-yl)glycerol 3-phosphate, EC 4.1.2.8, 4.2.1.20
   Glyceraldehyde3-phosphate + indol => Indoleglycerol phosphate  (cytosol)

11. ATP:shikimate 3-phosphotransferase, EC 2.7.1.71
   ATP + Shikimate => ADP + 3-phosphoshikimate  (cytosol)

12. Phosphoenolpyruvate:3-phosphoshikimate, EC 2.5.1.19
   Phosphoenolpyruvate + 3-phosphoshikimate <=> Phosphate + H+ + 5-O--1-Carboxyvinyl-3-phosphoshikimate  (cytosol)

13. 5-O-(1-Carboxyvinyl)-3-phosphoshikimate phosphate-lyase, EC 4.2.3.5
   5-O--1-Carboxyvinyl-3-phosphoshikimate => Phosphate + H+ + Chorismate  (cytosol)

14. Chorismate pyruvate-lyase (amino-accepting), EC 4.1.3.27
   NH3 + Chorismate => H2O + Pyruvate + H+ + Anthranilate  (cytosol)

15. N-(5-Phospho-D-ribosyl)anthranilate:pyrophosphate, EC 2.4.2.18
   Anthranilate + PRPP => PPi + N-5-phosphoribosyl-anthranilate  (cytosol)

16. N-(5-Phospho-beta-D-ribosyl)anthranilate ketol-isomerase, EC 5.3.1.24
   N-5-phosphoribosyl-anthranilate <=> 1-(2-carboxyphenylamino)-1-deoxyribulose 5-phosphate  (cytosol)

17. 1-(2-Carboxyphenylamino)-1-deoxy-D-ribulose-5-phosphate, EC 4.1.1.48
   H+ + 1-(2-carboxyphenylamino)-1-deoxyribulose 5-phosphate => H2O + CO2 + Indoleglycerol phosphate  (cytosol)

18. Chorismate pyruvate-lyase (amino-accepting), EC 4.1.3.27
   L-Glutamine + Chorismate => Pyruvate + L-Glutamate + H+ + Anthranilate  (cytosol)

19. Chorismate pyruvatemutase, EC 5.4.99.5
   Chorismate => Prephenate  (cytosol)